One subsystem of Path2Models BMID000000141738, a genome-scale metabolic model of Xanthomonas axonopodis pv. citri (strain 306): 4 reactions and 2 genes.
The model assigns no subsystems; reactions are grouped by the KEGG pathway of their KEGG reaction, so a group may be only a fragment of its pathway. Arrows are two-way because the pipeline did not curate directions.

reaction | equation | compartment | EC | gene rule | PMID
protein N6-(octanoyl)lysine:sulfur sulfurtransferase | 2 5'-deoxyadenosine + 2 L-methionine zwitterion + a [lipoyl-carrier protein] N6-lipoyl-L-lysine ⇌ 2 S-adenosyl-L-methionine + Protein N6-(octanoyl)lysine + 2 a sulfur acceptor | intracellular | 2.8.1.8 | XAC0668 | -
octanoyl-[acp]:protein N6-octanoyltransferase | apoprotein + octanoyl-[acyl-carrier protein] ⇌ Protein N6-(octanoyl)lysine + holo-[acyl-carrier protein] | intracellular | 2.3.1.181 | XAC0667 | -
lipoyl-[acp]:protein N6-lipoyltransferase | holo-[acyl-carrier protein] + a [lipoyl-carrier protein] N6-lipoyl-L-lysine ⇌ Lipoyl-[acp] + apoprotein | intracellular | 2.3.1.181 | XAC0667 | -
octanoyl-[acp]:sulfur sulfurtransferase | 2 5'-deoxyadenosine + 2 L-methionine zwitterion + Lipoyl-[acp] ⇌ 2 S-adenosyl-L-methionine + 2 a sulfur acceptor + octanoyl-[acyl-carrier protein] | intracellular | 2.8.1.8 | XAC0668 | -

Subsystem: Lipoic acid metabolism